574093.3 (emmamglass/Bacterial_Pathogens_GENRE_Database): Riboflavin metabolism
Organism: Streptococcus pneumoniae AP200
10 reactions and 15 genes.
The model file names no subsystems; reactions are grouped by the subsystem or pathway that their identifiers have in BiGG, VMH, KEGG or MetaCyc, so a group may be only a fragment of its pathway.
Identifiers like snp:SPAP_0229 are KEGG genes, often of other species, which seem to stand in for this genome's matching genes.

1. 3,4-Dihydroxy-2-butanone 4-phosphate synthase (rxn32814_c), EC 4.1.99.12
   D-Ribulose5-phosphate -> Formate + H+ + 3-4-dihydroxy-2-butanone4-phosphate  (cytosol)
   Genes: snp:SPAP_0229

2. 5-amino-6-(D-ribitylamino)uracil butanedionetransferase (rxn32021_c), EC 2.5.1.78
   4--1-D-Ribitylamino-5-aminouracil + 3-4-dihydroxy-2-butanone4-phosphate -> 6-7-Dimethyl-8--1-D-ribityllumazine + 2 H2O + Phosphate + H+  (cytosol)
   Genes: spn:SP_0175

3. 6,7-Dimethyl-8-(1-D-ribityl)lumazine:6,7-dimethyl-8-(1-D-ribityl) (rxn32591_c), EC 2.5.1.9
   H+ + 2 6-7-Dimethyl-8--1-D-ribityllumazine -> Riboflavin + 4--1-D-Ribitylamino-5-aminouracil  (cytosol)
   Genes: snp:SPAP_0230

4. ATP:riboflavin 5'-phosphotransferase (rxn32424_c), EC 2.7.1.26
   ATP + Riboflavin <-> ADP + FMN  (cytosol)
   Genes: spx:SPG_1028 or sbr:SY1_23010

5. ATP:FMN adenylyltransferase (rxn33129_c), EC 2.7.7.2
   ATP + FMN -> PPi + FAD  (cytosol)
   Genes: spx:SPG_1028 or sbr:SY1_23010

6. Fmn Hydrolase (rxn38689_c), EC 3.1.3.-, 3.1.3.102, 3.1.3.2
   H2O + FMN -> Phosphate + H+ + Riboflavin  (cytosol)
   Genes: erm:EYR00_04730 or ssah:HSISS4_00894 or ege:EM595_1046

7. GTP 7,8-8,9-dihydrolase (diphosphate-forming) (rxn32287_c), EC 3.5.4.25
   3 H2O + GTP -> 2,5-Diamino-6-(5'-phosphoribosylamino)-4-pyrimidineone + PPi + Formate + 3 H+  (cytosol)
   Genes: snp:SPAP_0229

8. 2,5-Diamino-6-hydroxy-4-(5-phosphoribosylamino)-pyrimidine 2-aminohydrolase (rxn32932_c), EC 3.5.4.26
   H2O + H+ + 2,5-Diamino-6-(5'-phosphoribosylamino)-4-pyrimidineone -> 5-Amino-6--5-phosphoribosylaminouracil + NH3  (cytosol)
   Genes: spd:SPD_0169

9. 5-Amino-6-(5-Phosphoribitylamino)Uracil:Nadp+ 1'-Oxidoreductase (rxn33143_c), EC 1.1.1.193
   NADP + 5-Amino-6--5-phosphoribitylaminouracil <-> NADPH + H+ + 5-Amino-6--5-phosphoribosylaminouracil  (cytosol)
   Genes: spd:SPD_0169

10. 5-amino-6-(5-phosphoribitylamino)uracil phosphatase (rxn31834_c), EC 3.1.3.-, 3.1.3.104
   5-Amino-6--5-phosphoribitylaminouracil + H2O -> Phosphate + 4--1-D-Ribitylamino-5-aminouracil  (cytosol)
   Genes: erm:EYR00_04730 or vhl:BME96_13595 or ssah:HSISS4_00894 or bsn:BSn5_13635 or bmet:BMMGA3_09445 or bay:RBAM_004270 or ege:EM595_1046 or pnp:IJ22_02920 or snm:SP70585_0345

Genes: spn:SP_0175, snp:SPAP_0229, spx:SPG_1028, sbr:SY1_23010, erm:EYR00_04730, vhl:BME96_13595, ssah:HSISS4_00894, bsn:BSn5_13635, bmet:BMMGA3_09445, bay:RBAM_004270, ege:EM595_1046, pnp:IJ22_02920, snm:SP70585_0345, snp:SPAP_0230, spd:SPD_0169